Metabolic pathways - Pseudomonas promysalinigenes (part 6 of 6)
KEGG pathway pprg01100
Organism: Pseudomonas promysalinigenes (Prokaryotes > Bacteria > other Gammaproteobacteria > Pseudomonas)
Derived from the reference map by orthology, which does not show that the pathway is active here.
Only part of this genome's gene assignments is listed here.

Further reactions
- 4-Guanidinobutanoate <=> 4-Aminobutanoate. 4-Guanidinobutanoate + H2O <=> 4-Aminobutanoate + Urea (R01990, EC 3.5.3.7). Catalysed by guanidinobutyrase: speB (HU725_013465), speB (HU725_013490), speB (HU725_016570).
- L-Arginine <=> D-Arginine (R00567, EC 5.1.1.10). Catalysed by amino-acid racemase: HU725_012150.
- Indole <=> L-Tryptophan. L-Serine + Indole <=> L-Tryptophan + H2O (R00674, EC 4.2.1.20). Catalysed by tryptophan synthase alpha chain: trpA; tryptophan synthase beta chain: trpB.
- Pyridoxal phosphate <=> Pyridoxamine phosphate. Pyridoxamine phosphate + H2O + Oxygen <=> Pyridoxal phosphate + Ammonia + Hydrogen peroxide (R00277, EC 1.4.3.5). Catalysed by pyridoxamine 5'-phosphate oxidase: pdxH.
- Pyridoxamine phosphate <=> Pyridoxamine. ATP + Pyridoxamine <=> ADP + Pyridoxamine phosphate (R02493, EC 2.7.1.35). Catalysed by pyridoxine kinase: pdxY.
- D-Gluconic acid <=> 6-Phospho-D-gluconate. ATP + D-Gluconic acid <=> ADP + 6-Phospho-D-gluconate (R01737, EC 2.7.1.12). Catalysed by gluconokinase: HU725_011680.
- O-Phospho-L-serine <=> L-Cysteine. O-Phospho-L-serine + Hydrogen sulfide <=> L-Cysteine + Orthophosphate (R07274, EC 2.5.1.47). Catalysed by cysteine synthase: cysK.
- Thiamine <=> 5-(2-Hydroxyethyl)-4-methylthiazole + 4-Amino-5-hydroxymethyl-2-methylpyrimidine. Thiamine + H2O <=> 4-Amino-5-hydroxymethyl-2-methylpyrimidine + 5-(2-Hydroxyethyl)-4-methylthiazole + H+ (R02133, EC 3.5.99.2). Catalysed by thiaminase (transcriptional activator TenA): tenA (HU725_011315).
- 4-Amino-5-aminomethyl-2-methylpyrimidine <=> 4-Amino-5-hydroxymethyl-2-methylpyrimidine. 4-Amino-5-aminomethyl-2-methylpyrimidine + H2O <=> 4-Amino-5-hydroxymethyl-2-methylpyrimidine + Ammonia (R09993, EC 3.5.99.2). Catalysed by thiaminase (transcriptional activator TenA): tenA.
- Thymine <=> Thymidine. Thymidine + Orthophosphate <=> Thymine + 2-Deoxy-D-ribose 1-phosphate (R01570, EC 2.4.2.2). Catalysed by purine/pyrimidine-nucleoside phosphorylase: HU725_015380.
- dTTP <=> dTMP. dTTP + H2O <=> dTMP + Diphosphate (R11323, EC 3.6.1.9, 3.6.1.-). Catalysed by nucleoside triphosphate diphosphatase: mazG; nucleoside triphosphate pyrophosphatase: HU725_018485.
- dTMP <=> Thymine. dTMP + H2O <=> Thymine + 2-Deoxy-D-ribose 1-phosphate (R12956, EC 3.2.2.10). Catalysed by pyrimidine/purine-5'-nucleotide nucleosidase: ppnN.
- Thymidine <=> dTMP. dTMP + H2O <=> Thymidine + Orthophosphate (R01569, EC 3.1.3.5). Catalysed by 5'/3'-nucleotidase: surE.
- 7,8-Diaminononanoate <=> 8-Amino-7-(carboxyamino)nonanoate. 7,8-Diaminononanoate + CO2 <=> 8-Amino-7-(carboxyamino)nonanoate (R12933, EC 6.3.3.3). Catalysed by dethiobiotin synthetase: bioD.
- 3-Hydroxypimeloyl-CoA <=> 3-Oxopimeloyl-CoA. 3-Hydroxypimeloyl-CoA + NAD+ <=> 3-Oxopimeloyl-CoA + NADH + H+ (R05305, EC 1.1.1.35). Catalysed by 3-hydroxyacyl-CoA dehydrogenase / enoyl-CoA hydratase / 3-hydroxybutyryl-CoA epimerase / enoyl-CoA isomerase: fadB.
- 3-Oxopimeloyl-CoA <=> Glutaryl-CoA. 3-Oxopimeloyl-CoA + CoA <=> Glutaryl-CoA + Acetyl-CoA (R05586, EC 2.3.1.16). Catalysed by acetyl-CoA acyltransferase: fadA.
- Biotin <=> Biotinyl-5'-AMP. ATP + Biotin <=> Diphosphate + Biotinyl-5'-AMP (R01074, EC 6.3.4.15). Catalysed by BirA family transcriptional regulator, biotin operon repressor / biotin---[acetyl-CoA-carboxylase] ligase: birA (HU725_002190).
- Biotinyl-5'-AMP <=> Holo-[carboxylase]. Biotinyl-5'-AMP + Apo-[carboxylase] <=> AMP + Holo-[carboxylase] (R05145, EC 6.3.4.15). Catalysed by BirA family transcriptional regulator, biotin operon repressor / biotin---[acetyl-CoA-carboxylase] ligase: birA.
- (S)-Ureidoglycolate <=> Urea. (S)-Ureidoglycolate <=> Glyoxylate + Urea (R00776, EC 4.3.2.3). Catalysed by ureidoglycolate lyase: HU725_015600.
- Urea <=> Urea-1-carboxylate. ATP + Urea + HCO3- <=> ADP + Orthophosphate + Urea-1-carboxylate (R00774, EC 6.3.4.6). Catalysed by urea/guanidine carboxylase: HU725_009855.
- Urea <=> HCO3-. Urea + 2 H2O <=> HCO3- + 2 Ammonia (R13420, EC 3.5.1.5). Catalysed by urease subunit alpha: ureC (HU725_010105); urease subunit beta: HU725_010100; urease subunit gamma: HU725_010095.
- Starch <=> Dextrin. Starch <=> Dextrin + Maltose (R02112, EC 3.2.1.1). Catalysed by maltose alpha-D-glucosyltransferase / alpha-amylase: treS (HU725_008490).
- Maltodextrin <=> Maltose. Maltodextrin + H2O <=> Maltose (R11262, EC 3.2.1.1). Catalysed by maltose alpha-D-glucosyltransferase / alpha-amylase: treS.
- Maltose <=> alpha,alpha-Trehalose (R01557, EC 5.4.99.16). Catalysed by maltose alpha-D-glucosyltransferase / alpha-amylase: treS.
- Maltose <=> D-Glucose. Amylose + n D-Glucose <=> n Maltose (R05196, EC 2.4.1.25). Catalysed by 4-alpha-glucanotransferase: malQ.
- Tetrahydrobiopterin <=> 4a-Hydroxytetrahydrobiopterin. L-Phenylalanine + Tetrahydrobiopterin + Oxygen <=> L-Tyrosine + 4a-Hydroxytetrahydrobiopterin (R07211, EC 1.14.16.1). Catalysed by phenylalanine-4-hydroxylase: phhA.
- O-Acetyl-L-serine <=> S-Sulfo-L-cysteine. O-Acetyl-L-serine + Thiosulfate <=> S-Sulfo-L-cysteine + Acetate (R03132, EC 2.5.1.144). Catalysed by S-sulfo-L-cysteine synthase (O-acetyl-L-serine-dependent): cysM (HU725_005685).
- Naringenin <=> Naringenin 7-O-beta-D-glucoside. Naringenin 7-O-beta-D-glucoside + H2O <=> Naringenin + beta-D-Glucose (R13081, EC 3.2.1.21). Catalysed by beta-glucosidase: bglX.
- (S)-4-Hydroxymandelonitrile <=> Dhurrin. Dhurrin + H2O <=> (S)-4-Hydroxymandelonitrile + beta-D-Glucose (R10035, EC 3.2.1.21). Catalysed by beta-glucosidase: bglX.
- Reduced FMN <=> FMN. Reduced FMN + NADP+ <=> FMN + NADPH + H+ (R05706, EC 1.5.1.38). Catalysed by FMN reductase: msuE.
- Reduced FMN <=> Dimethylbenzimidazole. Reduced FMN + Oxygen <=> Dimethylbenzimidazole + D-Erythrose 4-phosphate + H2O (R09083, EC 1.13.11.79). Catalysed by 5,6-dimethylbenzimidazole synthase: bluB (HU725_005765).
- Reduced FMN <=> Prenylated FMNH2. Dimethylallyl phosphate + Reduced FMN <=> Prenylated FMNH2 + Orthophosphate (R11225, EC 2.5.1.129). Catalysed by flavin prenyltransferase: ubiX.
- 2-Hydroxyhepta-2,4-dienedioate <=> 2,4-Dihydroxyhept-2-enedioate. 2-Hydroxyhepta-2,4-dienedioate + H2O <=> 2,4-Dihydroxyhept-2-enedioate (R06897, EC 4.2.1.-). Catalysed by 2-oxo-hept-3-ene-1,7-dioate hydratase: hpaH (HU725_013765).
- 2-Oxohept-3-enedioate <=> 2,4-Dihydroxyhept-2-enedioate. 2-Oxohept-3-enedioate + H2O <=> 2,4-Dihydroxyhept-2-enedioate (R04132, EC 4.2.1.-). Catalysed by 2-oxo-hept-3-ene-1,7-dioate hydratase: hpaH.
- Formaldehyde <=> Formate. Formaldehyde + NAD+ + H2O <=> Formate + NADH + H+ (R00604, EC 1.2.1.46). Catalysed by glutathione-independent formaldehyde dehydrogenase: fdhA (HU725_001605).
- S-Formylglutathione <=> Formate. S-Formylglutathione + H2O <=> Formate + Glutathione (R00527, EC 3.1.2.12). Catalysed by S-formylglutathione hydrolase: fghA (HU725_017480).
- Methylamine <=> N-Methyl-L-glutamate. Methylamine + L-Glutamate <=> Ammonia + N-Methyl-L-glutamate (R01586, EC 2.1.1.21). Catalysed by methylamine---glutamate N-methyltransferase subunit B: HU725_012835.
- Molybdoenzyme molybdenum cofactor <=> Guanylyl molybdenum cofactor. Molybdoenzyme molybdenum cofactor + GTP <=> Guanylyl molybdenum cofactor + Diphosphate (R11581, EC 2.7.7.77). Catalysed by molybdenum cofactor guanylyltransferase: mobA (HU725_010395).
- 5-Oxoproline <=> L-Glutamate. ATP + 5-Oxoproline + 2 H2O <=> ADP + Orthophosphate + L-Glutamate (R00251, EC 3.5.2.9). Catalysed by 5-oxoprolinase (ATP-hydrolysing) subunit B: pxpB (HU725_016820).
- N-Carbamoylputrescine <=> Putrescine. N-Carbamoylputrescine + H2O <=> Putrescine + CO2 + Ammonia (R01152, EC 3.5.1.53). Catalysed by N-carbamoylputrescine amidase: aguB (HU725_003780).
- 4-Aminobutyraldehyde <=> 4-Aminobutanoate. 4-Aminobutyraldehyde + NAD+ + H2O <=> 4-Aminobutanoate + NADH + H+ (R02549, EC 1.2.1.19). Catalysed by aminobutyraldehyde dehydrogenase: HU725_017860.
- 3,4-Dihydroxymandelaldehyde <=> 3,4-Dihydroxyphenylethyleneglycol. 3,4-Dihydroxyphenylethyleneglycol + NAD+ <=> 3,4-Dihydroxymandelaldehyde + NADH + H+ (R04880, EC 1.1.1.1). Catalysed by alcohol dehydrogenase: yiaY (HU725_010430).
- Creatinine <=> N-Methylhydantoin. Creatinine + H2O <=> N-Methylhydantoin + Ammonia (R02922, EC 3.5.4.21). Catalysed by cytosine/creatinine deaminase: codA.
- L-Glutamate 5-semialdehyde <=> L-Glutamate. L-Glutamate 5-semialdehyde + NAD+ + H2O <=> L-Glutamate + NADH + H+ (R00245, EC 1.2.1.88). Catalysed by RHH-type transcriptional regulator, proline utilization regulon repressor / proline dehydrogenase / delta 1-pyrroline-5-carboxylate dehydrogenase: putA.
- 3'-Phosphoadenylyl sulfate <=> Adenylyl sulfate. 3'-Phosphoadenylyl sulfate + H2O <=> Adenylyl sulfate + Orthophosphate (R00508, EC 3.1.3.7). Catalysed by 3'(2'), 5'-bisphosphate nucleotidase: cysQ (HU725_001200).
- sn-Glycerol 3-phosphate <=> Glycerol. ATP + Glycerol <=> ADP + sn-Glycerol 3-phosphate (R00847, EC 2.7.1.30). Catalysed by glycerol kinase: glpK (HU725_005125).
- sn-Glycerol 3-phosphate <=> Glycerone phosphate. sn-Glycerol 3-phosphate + FAD <=> Glycerone phosphate + FADH2 (R00848, EC 1.1.5.3). Catalysed by glycerol-3-phosphate dehydrogenase: glpD (HU725_005115).
- sn-Glycerol 3-phosphate <=> 1-Acyl-sn-glycerol 3-phosphate. Acyl phosphate + sn-Glycerol 3-phosphate <=> 1-Acyl-sn-glycerol 3-phosphate + Orthophosphate (R12241, EC 2.3.1.275). Catalysed by acyl phosphate:glycerol-3-phosphate acyltransferase: plsY (HU725_001955).
- 1,2-Diacyl-sn-glycerol <=> Phosphatidate. ATP + 1,2-Diacyl-sn-glycerol <=> ADP + Phosphatidate (R02240, EC 2.7.1.107). Catalysed by diacylglycerol kinase (ATP): HU725_017300.
- Ethanolamine <=> Acetaldehyde. Ethanolamine <=> Acetaldehyde + Ammonia (R00749, EC 4.3.1.7). Catalysed by ethanolamine ammonia-lyase small subunit: eutC (HU725_002700).
- CDP-diacylglycerol <=> Phosphatidylglycerophosphate. CDP-diacylglycerol + sn-Glycerol 3-phosphate <=> CMP + Phosphatidylglycerophosphate (R01801, EC 2.7.8.5). Catalysed by CDP-diacylglycerol---glycerol-3-phosphate 3-phosphatidyltransferase: pgsA (HU725_014380).
- Phosphatidylglycerophosphate <=> Phosphatidylglycerol. Phosphatidylglycerophosphate + H2O <=> Phosphatidylglycerol + Orthophosphate (R02029, EC 3.1.3.27). Catalysed by phosphatidylglycerophosphatase A: HU725_002610.
- D-Glucose 6-phosphate <=> D-Fructose 6-phosphate (R00771, EC 5.3.1.9). Catalysed by glucose-6-phosphate isomerase: pgi.
- Glutathione <=> Cys-Gly. Glutathione + H2O <=> Cys-Gly + L-Glutamate (R00494, EC 3.4.19.13). Catalysed by gamma-glutamyltranspeptidase / glutathione hydrolase: ggt (HU725_003650), ggt (HU725_012685).
- Cys-Gly <=> Glycine + L-Cysteine. Cys-Gly + H2O <=> L-Cysteine + Glycine (R00899, EC 3.4.11.1, 3.4.11.2). Catalysed by leucyl aminopeptidase: HU725_018280; aminopeptidase N: pepN (HU725_007285).
- Glutathione <=> (5-L-Glutamyl)-L-amino acid. Glutathione + L-Amino acid <=> Cys-Gly + (5-L-Glutamyl)-L-amino acid (R01262, EC 2.3.2.2). Catalysed by gamma-glutamyltranspeptidase / glutathione hydrolase: ggt.
- Glutathione <=> R-S-Glutathione. RX + Glutathione <=> Halide + R-S-Glutathione (R03522, EC 2.5.1.18). Catalysed by glutathione S-transferase: HU725_000820, HU725_005510, HU725_006495, HU725_006865, HU725_007315, HU725_012920, gstA (HU725_013045), HU725_022730.
- R-S-Glutathione <=> R-S-Cysteinylglycine. R-S-Glutathione + H2O <=> R-S-Cysteinylglycine + L-Glutamate (R03916, EC 2.3.2.2). Catalysed by gamma-glutamyltranspeptidase / glutathione hydrolase: ggt.
- R-S-Cysteinylglycine <=> S-Substituted L-cysteine. R-S-Cysteinylglycine + H2O <=> S-Substituted L-cysteine + Glycine (R04951, EC 3.4.11.1, 3.4.11.2). Catalysed by leucyl aminopeptidase: HU725_018280; aminopeptidase N: pepN.
- Glutathione disulfide <=> Glutathione. 2 Glutathione + NADP+ <=> Glutathione disulfide + NADPH + H+ (R00115, EC 1.8.1.7). Catalysed by glutathione reductase (NADPH): gorA (HU725_014015).
- Glutathione disulfide <=> Glutathione. Hydrogen peroxide + 2 Glutathione <=> Glutathione disulfide + 2 H2O (R00274, EC 1.11.1.9). Catalysed by glutathione peroxidase: HU725_005815, HU725_006735, HU725_019100.
- Peptide <=> L-Proline. Peptide + H2O <=> L-Proline + Peptide (R00135, EC 3.4.11.5). Catalysed by proline iminopeptidase: pip (HU725_021160).
- L-Asparagine <=> L-Aspartate. L-Asparagine + H2O <=> L-Aspartate + Ammonia (R00485, EC 3.5.1.38). Catalysed by glutamin-(asparagin-)ase: HU725_013390.
- L-Asparagine <=> L-Aspartate. ATP + L-Aspartate + L-Glutamine + H2O <=> AMP + Diphosphate + L-Asparagine + L-Glutamate (R00578, EC 6.3.5.4). Catalysed by asparagine synthase (glutamine-hydrolysing): HU725_006140, asnB (HU725_015215).
- ITP <=> IMP. ITP + H2O <=> IMP + Diphosphate (R00720, EC 3.6.1.66). Catalysed by XTP/dITP diphosphohydrolase: rdgB; nucleoside triphosphate diphosphatase: mazG.
- ITP <=> IDP. ATP + IDP <=> ADP + ITP (R00722, EC 2.7.4.6). Catalysed by nucleoside-diphosphate kinase: ndk.
- Ethanol <=> Acetaldehyde. Ethanol + NADP+ <=> Acetaldehyde + NADPH + H+ (R00746, EC 1.1.1.2). Catalysed by alcohol dehydrogenase (NADP+): calA (HU725_009245).
- Ethanol <=> Acetaldehyde. Ethanol + NAD+ <=> Acetaldehyde + NADH + H+ (R00754, EC 1.1.1.1). Catalysed by alcohol dehydrogenase: yiaY.
- D-Ribose <=> D-Ribose 5-phosphate. ATP + D-Ribose <=> ADP + D-Ribose 5-phosphate (R01051, EC 2.7.1.15). Catalysed by ribokinase: rbsK (HU725_013305).
- ADP-ribose <=> D-Ribose 5-phosphate. ADP-ribose + H2O <=> AMP + D-Ribose 5-phosphate (R01054, EC 3.6.1.-). Catalysed by ADP compounds hydrolase: nudE (HU725_001195).
- 5-Methylcytosine <=> Thymine. 5-Methylcytosine + H2O <=> Thymine + Ammonia (R01411, EC 3.5.4.1). Catalysed by cytosine/creatinine deaminase: codA.
- Cob(I)alamin <=> Cobamide coenzyme. ATP + Cob(I)alamin <=> Triphosphate + Cobamide coenzyme (R01492, EC 2.5.1.17). Catalysed by cob(I)alamin adenosyltransferase: cobO.
- 2-Amino-2-deoxy-D-gluconate <=> 2-Dehydro-3-deoxy-D-gluconate. 2-Amino-2-deoxy-D-gluconate <=> 2-Dehydro-3-deoxy-D-gluconate + Ammonia (R01544, EC 4.3.1.9). Catalysed by glucosaminate ammonia-lyase: trxB (HU725_019070).
- Deoxycytidine <=> dCMP. dCMP + H2O <=> Deoxycytidine + Orthophosphate (R01664, EC 3.1.3.5). Catalysed by 5'/3'-nucleotidase: surE.
- Pyridoxal <=> Pyridoxamine. Pyridoxamine + H2O + Oxygen <=> Pyridoxal + Ammonia + Hydrogen peroxide (R01710, EC 1.4.3.5). Catalysed by pyridoxamine 5'-phosphate oxidase: pdxH.
- Pyridoxal <=> Pyridoxine. Pyridoxine + Oxygen <=> Pyridoxal + Hydrogen peroxide (R01711, EC 1.4.3.5). Catalysed by pyridoxamine 5'-phosphate oxidase: pdxH.
- (R)-S-Lactoylglutathione <=> (R)-Lactate. (R)-S-Lactoylglutathione + H2O <=> Glutathione + (R)-Lactate (R01736, EC 3.1.2.6). Catalysed by hydroxyacylglutathione hydrolase: gloB (HU725_014910).
- 2-Keto-D-gluconic acid <=> D-Gluconic acid. D-Gluconic acid + NADP+ <=> 2-Keto-D-gluconic acid + NADPH + H+ (R01739, EC 1.1.1.215). Catalysed by glyoxylate/hydroxypyruvate/2-ketogluconate reductase: HU725_003955.
- Nicotinamide-beta-riboside <=> Nicotinamide D-ribonucleotide. Nicotinamide D-ribonucleotide + H2O <=> Nicotinamide-beta-riboside + Orthophosphate (R02323, EC 3.1.3.5). Catalysed by 5'/3'-nucleotidase: surE.
- Nicotinamide D-ribonucleotide <=> NAD+. NAD+ + H2O <=> AMP + Nicotinamide D-ribonucleotide (R00103, EC 3.6.1.22, 3.6.1.9). Catalysed by NAD+ diphosphatase: nudC; nucleoside triphosphate diphosphatase: mazG.
- Nicotinamide D-ribonucleotide <=> NAD+. ATP + Nicotinamide D-ribonucleotide <=> Diphosphate + NAD+ (R00137, EC 2.7.7.18). Catalysed by nicotinate-nucleotide adenylyltransferase: nadD.
- Deoxyuridine <=> dUMP. dUMP + H2O <=> Deoxyuridine + Orthophosphate (R02102, EC 3.1.3.5). Catalysed by 5'/3'-nucleotidase: surE.
- (R)-S-Lactoylglutathione <=> Methylglyoxal. (R)-S-Lactoylglutathione <=> Glutathione + Methylglyoxal (R02530, EC 4.4.1.5). Catalysed by lactoylglutathione lyase: gloA (HU725_009470).
- beta-D-Fructose 6-phosphate <=> alpha-D-Glucose 6-phosphate. alpha-D-Glucose 6-phosphate <=> beta-D-Fructose 6-phosphate (R02740, EC 5.3.1.9). Catalysed by glucose-6-phosphate isomerase: pgi.
- 2-Deoxy-D-ribose 5-phosphate <=> Deoxyribose. 2-Deoxy-D-ribose 5-phosphate + ADP <=> Deoxyribose + ATP (R02750, EC 2.7.1.15). Catalysed by ribokinase: rbsK.
- (3R)-3-Hydroxyacyl-[acyl-carrier protein] <=> trans-2,3-Dehydroacyl-[acyl-carrier protein]. (3R)-3-Hydroxyacyl-[acyl-carrier protein] <=> trans-2,3-Dehydroacyl-[acyl-carrier protein] + H2O (R10208, EC 4.2.1.59). Catalysed by 3-hydroxyacyl-[acyl-carrier protein] dehydratase / trans-2-decenoyl-[acyl-carrier protein] isomerase: fabA.
- UDP-N-acetylmuramoyl-L-alanine <=> UDP-N-acetylmuramoyl-L-alanyl-D-glutamate. ATP + UDP-N-acetylmuramoyl-L-alanine + D-Glutamate <=> ADP + Orthophosphate + UDP-N-acetylmuramoyl-L-alanyl-D-glutamate (R02783, EC 6.3.2.9). Catalysed by UDP-N-acetylmuramoylalanine--D-glutamate ligase: murD (HU725_004315).
- UDP-N-acetylmuramoyl-L-alanyl-gamma-D-glutamyl-L-lysine <=> UDPMurNAc(oyl-L-Ala-D-gamma-Glu-L-Lys-D-Ala-D-Ala). ATP + UDP-N-acetylmuramoyl-L-alanyl-gamma-D-glutamyl-L-lysine + D-Alanyl-D-alanine <=> ADP + Orthophosphate + UDPMurNAc(oyl-L-Ala-D-gamma-Glu-L-Lys-D-Ala-D-Ala) (R04573, EC 6.3.2.10). Catalysed by UDP-N-acetylmuramoyl-tripeptide--D-alanyl-D-alanine ligase: HU725_004305.
- UDPMurNAc(oyl-L-Ala-D-gamma-Glu-L-Lys-D-Ala-D-Ala) <=> MurAc(oyl-L-Ala-D-gamma-Glu-L-Lys-D-Ala-D-Ala)-diphospho-undecaprenol. UDPMurNAc(oyl-L-Ala-D-gamma-Glu-L-Lys-D-Ala-D-Ala) + di-trans,poly-cis-Undecaprenyl phosphate <=> UMP + MurAc(oyl-L-Ala-D-gamma-Glu-L-Lys-D-Ala-D-Ala)-diphospho-undecaprenol (R05629, EC 2.7.8.13). Catalysed by phospho-N-acetylmuramoyl-pentapeptide-transferase: mraY.
- MurAc(oyl-L-Ala-D-gamma-Glu-L-Lys-D-Ala-D-Ala)-diphospho-undecaprenol <=> Undecaprenyl-diphospho-N-acetylmuramoyl-(N-acetylglucosamine)-L-alanyl-gamma-D-glutamyl-L-lysyl-D-alanyl-D-alanine. MurAc(oyl-L-Ala-D-gamma-Glu-L-Lys-D-Ala-D-Ala)-diphospho-undecaprenol + UDP-N-acetyl-alpha-D-glucosamine <=> Undecaprenyl-diphospho-N-acetylmuramoyl-(N-acetylglucosamine)-L-alanyl-gamma-D-glutamyl-L-lysyl-D-alanyl-D-alanine + UDP (R05662, EC 2.4.1.227). Catalysed by UDP-N-acetylglucosamine--N-acetylmuramyl-(pentapeptide) pyrophosphoryl-undecaprenol N-acetylglucosamine transferase: murG.
- XTP <=> Xanthosine 5'-phosphate. XTP + H2O <=> Xanthosine 5'-phosphate + Diphosphate (R02720, EC 3.6.1.66). Catalysed by XTP/dITP diphosphohydrolase: rdgB.
- UDP-N-acetylmuramoyl-L-alanine <=> UDP-N-acetylmuramate. ATP + UDP-N-acetylmuramate + L-Alanine <=> ADP + Orthophosphate + UDP-N-acetylmuramoyl-L-alanine (R03193, EC 6.3.2.8). Catalysed by UDP-N-acetylmuramate--alanine ligase: murC (HU725_004330).
- 2-Carboxy-2,5-dihydro-5-oxofuran-2-acetate <=> 3-Carboxy-cis,cis-muconate (R03307, EC 5.5.1.2). Catalysed by 3-carboxy-cis,cis-muconate cycloisomerase: HU725_004695.
- 3-Carboxy-cis,cis-muconate <=> 3,4-Dihydroxybenzoate. 3,4-Dihydroxybenzoate + Oxygen <=> 3-Carboxy-cis,cis-muconate (R01631, EC 1.13.11.3). Catalysed by protocatechuate 3,4-dioxygenase, alpha subunit: pcaG (HU725_003670); protocatechuate 3,4-dioxygenase, beta subunit: pcaH (HU725_003665).
- 2-Carboxy-2,5-dihydro-5-oxofuran-2-acetate <=> 2-Oxo-2,3-dihydrofuran-5-acetate. 2-Carboxy-2,5-dihydro-5-oxofuran-2-acetate <=> 2-Oxo-2,3-dihydrofuran-5-acetate + CO2 (R03470, EC 4.1.1.44). Catalysed by 4-carboxymuconolactone decarboxylase: pcaC (HU725_004705), HU725_012805.
- 3'-AMP <=> Adenosine. 3'-AMP + H2O <=> Adenosine + Orthophosphate (R01562, EC 3.1.3.6). Catalysed by 5'/3'-nucleotidase: surE.
- 3'-UMP <=> Uridine. 3'-UMP + H2O <=> Uridine + Orthophosphate (R01877, EC 3.1.3.6). Catalysed by 5'/3'-nucleotidase: surE.
- Carbamate <=> Carbamoyl phosphate. ATP + Carbamate <=> ADP + Carbamoyl phosphate (R01395, EC 2.7.2.2, 6.3.5.5). Catalysed by carbamate kinase: arcC; carbamoyl-phosphate synthase large subunit: carB; carbamoyl-phosphate synthase small subunit: carA.
- Hydrogen selenide <=> Selenophosphoric acid. ATP + Hydrogen selenide + H2O <=> AMP + Selenophosphoric acid + Orthophosphate (R03595, EC 2.7.9.3). Catalysed by selenide, water dikinase: selD (HU725_018850).
- Selenophosphoric acid <=> L-Selenocysteinyl-tRNA(Sec). L-Seryl-tRNA(Sec) + Selenophosphoric acid <=> L-Selenocysteinyl-tRNA(Sec) + Orthophosphate (R08219, EC 2.9.1.1). Catalysed by L-seryl-tRNA(Ser) seleniumtransferase: selA (HU725_002480).
- Glutaminyl-tRNA <=> L-Glutamine. ATP + L-Glutamine + tRNA(Gln) <=> AMP + Diphosphate + Glutaminyl-tRNA (R03652, EC 6.1.1.18). Catalysed by glutaminyl-tRNA synthetase: HU725_010055.
- Phylloquinone <=> Phylloquinol. Phylloquinone + NADH + H+ <=> Phylloquinol + NAD+ (R03816, EC 1.6.5.2). Catalysed by NAD(P)H dehydrogenase (quinone): wrbA.
- Glutaminyl-tRNA <=> L-Glutamyl-tRNA(Gln). Glutaminyl-tRNA + L-Glutamate + Orthophosphate + ADP <=> L-Glutamyl-tRNA(Gln) + L-Glutamine + ATP + H2O (R03905, EC 6.3.5.7). Catalysed by aspartyl-tRNA(Asn)/glutamyl-tRNA(Gln) amidotransferase subunit A: gatA (HU725_018510); aspartyl-tRNA(Asn)/glutamyl-tRNA(Gln) amidotransferase subunit B: gatB (HU725_018515); aspartyl-tRNA(Asn)/glutamyl-tRNA(Gln) amidotransferase subunit C: gatC (HU725_018505).
- 3'-CMP <=> Cytidine. 3'-CMP + H2O <=> Cytidine + Orthophosphate (R02370, EC 3.1.3.6). Catalysed by 5'/3'-nucleotidase: surE.
- 3-Hydroxyisovaleryl-CoA <=> 3-Methylcrotonyl-CoA. 3-Hydroxyisovaleryl-CoA <=> 3-Methylcrotonyl-CoA + H2O (R04137, EC 4.2.1.17). Catalysed by enoyl-CoA hydratase: HU725_014825; 3-hydroxyacyl-CoA dehydrogenase / enoyl-CoA hydratase / 3-hydroxybutyryl-CoA epimerase / enoyl-CoA isomerase: fadB.
- (2S,3S)-3-Hydroxy-2-methylbutanoyl-CoA <=> 2-Methylacetoacetyl-CoA. (2S,3S)-3-Hydroxy-2-methylbutanoyl-CoA + NAD+ <=> 2-Methylacetoacetyl-CoA + NADH + H+ (R04203, EC 1.1.1.35). Catalysed by 3-hydroxyacyl-CoA dehydrogenase / enoyl-CoA hydratase / 3-hydroxybutyryl-CoA epimerase / enoyl-CoA isomerase: fadB.
- (2S,3S)-3-Hydroxy-2-methylbutanoyl-CoA <=> 2-Methylbut-2-enoyl-CoA. (2S,3S)-3-Hydroxy-2-methylbutanoyl-CoA <=> 2-Methylbut-2-enoyl-CoA + H2O (R04204, EC 4.2.1.17). Catalysed by enoyl-CoA hydratase: HU725_014825; 3-hydroxyacyl-CoA dehydrogenase / enoyl-CoA hydratase / 3-hydroxybutyryl-CoA epimerase / enoyl-CoA isomerase: fadB.
- 2-Methylbut-2-enoyl-CoA <=> (S)-2-Methylbutanoyl-CoA. (S)-2-Methylbutanoyl-CoA + Acceptor <=> 2-Methylbut-2-enoyl-CoA + Reduced acceptor (R03172, EC 1.3.8.1, 1.3.8.7). Catalysed by butyryl-CoA dehydrogenase: HU725_014830; acyl-CoA dehydrogenase: HU725_009285, HU725_012645.
- Se-Methyl-L-selenocysteine <=> Methaneselenol. Se-Methyl-L-selenocysteine + H2O <=> Pyruvate + Ammonia + Methaneselenol (R09366, EC 4.4.1.1). Catalysed by cystathionine gamma-lyase: HU725_016915.
- Selenohomocysteine <=> L-Selenomethionine. Selenohomocysteine + 5-Methyltetrahydropteroyltri-L-glutamate <=> L-Selenomethionine + Tetrahydropteroyltri-L-glutamate (R09365, EC 2.1.1.13). Catalysed by 5-methyltetrahydrofolate--homocysteine methyltransferase: metH.
- L-Selenomethionine <=> Methaneselenol. L-Selenomethionine + H2O <=> Methaneselenol + Ammonia + 2-Oxobutanoate (R04770, EC 4.4.1.1). Catalysed by cystathionine gamma-lyase: HU725_016915.
- L-Selenomethionine <=> Selenomethionyl-tRNA(Met). ATP + L-Selenomethionine + tRNA(Met) <=> AMP + Diphosphate + Selenomethionyl-tRNA(Met) (R04773, EC 6.1.1.10). Catalysed by methionyl-tRNA synthetase: metG (HU725_005220).
- Guanosine 3'-phosphate <=> Guanosine. Guanosine 3'-phosphate + H2O <=> Guanosine + Orthophosphate (R02148, EC 3.1.3.6). Catalysed by 5'/3'-nucleotidase: surE.
- trans-3-Chloroallyl aldehyde <=> trans-3-Chloro-2-propene-1-ol. trans-3-Chloro-2-propene-1-ol + NAD+ <=> trans-3-Chloroallyl aldehyde + NADH + H+ (R05233, EC 1.1.1.1). Catalysed by alcohol dehydrogenase: yiaY.
- cis-3-Chloroallyl aldehyde <=> cis-3-Chloro-2-propene-1-ol. cis-3-Chloro-2-propene-1-ol + NAD+ <=> cis-3-Chloroallyl aldehyde + NADH + H+ (R05234, EC 1.1.1.1). Catalysed by alcohol dehydrogenase: yiaY.
- D-Galactarate <=> 5-Dehydro-4-deoxy-D-glucarate. D-Galactarate <=> 5-Dehydro-4-deoxy-D-glucarate + H2O (R05608, EC 4.2.1.42). Catalysed by galactarate dehydratase: garD (HU725_011800).
- Cobalt-precorrin 3 <=> Cobalt-precorrin 4. Cobalt-precorrin 3 + S-Adenosyl-L-methionine <=> Cobalt-precorrin 4 + S-Adenosyl-L-homocysteine (R05809, EC 2.1.1.131). Catalysed by cobalt-precorrin 5A hydrolase / cobalt-factor III methyltransferase / precorrin-3B C17-methyltransferase: cobJ.
- FADH2 <=> FAD. FADH2 + NAD+ <=> FAD + NADH + H+ (R09748, EC 1.5.1.36). Catalysed by 4-hydroxyphenylacetate 3-hydroxylase, reductase component: HU725_013780.
- Reduced riboflavin <=> Riboflavin. Reduced riboflavin + NAD+ <=> Riboflavin + NADH + H+ (R09750, EC 1.5.1.36). Catalysed by 4-hydroxyphenylacetate 3-hydroxylase, reductase component: HU725_013780.
- Linamarin <=> Acetone cyanohydrin. Linamarin + H2O <=> Acetone cyanohydrin + beta-D-Glucose (R10040, EC 3.2.1.21). Catalysed by beta-glucosidase: bglX.
- L-Allothreonine <=> L-2-Amino-3-oxobutanoic acid. L-Allothreonine + NADP+ <=> L-2-Amino-3-oxobutanoic acid + NADPH + H+ (R10851, EC 1.1.1.381). Catalysed by 3-hydroxy acid dehydrogenase / malonic semialdehyde reductase: HU725_020325.
- (S)-2-Aminobutanoate <=> gamma-L-Glutamyl-L-2-aminobutyrate. ATP + L-Glutamate + (S)-2-Aminobutanoate <=> ADP + Orthophosphate + gamma-L-Glutamyl-L-2-aminobutyrate (R10993, EC 6.3.2.2). Catalysed by glutamate---cysteine ligase: gshA.
- gamma-L-Glutamyl-L-2-aminobutyrate <=> Ophthalmate. ATP + gamma-L-Glutamyl-L-2-aminobutyrate + Glycine <=> ADP + Orthophosphate + Ophthalmate (R10994, EC 6.3.2.3). Catalysed by glutathione synthase: gshB.
- Acyl-[acyl-carrier protein] <=> Acyl phosphate. Acyl-[acyl-carrier protein] + Orthophosphate <=> Acyl phosphate + Acyl-carrier protein (R12240, EC 2.3.1.274). Catalysed by phosphate acyltransferase: plsX (HU725_006960).
- Daidzin <=> Daidzein. Daidzin + H2O <=> Daidzein + beta-D-Glucose (R13051, EC 3.2.1.21). Catalysed by beta-glucosidase: bglX.
- Acyl-[acyl-carrier protein] + Malonyl-[acyl-carrier protein] <=> 3-Oxoacyl-[acyl-carrier protein] + CO2 + Acyl-carrier protein (R02768, EC 2.3.1.41). Catalysed by 3-oxoacyl-[acyl-carrier-protein] synthase I: fabB.

Other genes on the map
- ccoN (HU725_015390): cytochrome-c oxidase, cbb3-type subunit I [K00404; EC 7.1.1.9]
- ccoN (HU725_015410): cytochrome-c oxidase, cbb3-type subunit I [K00404; EC 7.1.1.9]
- ccoO (HU725_015395): cytochrome-c oxidase, cbb3-type subunit II [K00405]
- ccoO (HU725_015415): cytochrome-c oxidase, cbb3-type subunit II [K00405]
- ccoP (HU725_015405): cytochrome-c oxidase, cbb3-type subunit III [K00406]
- ccoP (HU725_015425): cytochrome-c oxidase, cbb3-type subunit III [K00406]
- HU725_015400: cbb3-type cytochrome c oxidase subunit 3 [K00407]
- HU725_015420: cbb3-type cytochrome c oxidase subunit 3 [K00407]
- petA (HU725_004220): ubiquinol-cytochrome c reductase iron-sulfur subunit [K00411; EC 7.1.1.8]
- HU725_004225: cytochrome bc complex cytochrome b subunit [K00412]
- HU725_004230: cytochrome c1 [K00413]
- atpB (HU725_022810): F-type H+-transporting ATPase subunit a [K02108]
- atpE (HU725_022805): F-type H+-transporting ATPase subunit c [K02110]
- atpA (HU725_022790): F-type H+/Na+-transporting ATPase subunit alpha [K02111; EC 7.1.2.2, 7.2.2.1]
- atpD (HU725_022780): F-type H+/Na+-transporting ATPase subunit beta [K02112; EC 7.1.2.2, 7.2.2.1]
- atpG (HU725_022785): F-type H+-transporting ATPase subunit gamma [K02115]
- ctaD (HU725_000275): cytochrome c oxidase subunit I [K02274; EC 7.1.1.9]
- coxB (HU725_000270): cytochrome c oxidase subunit II [K02275; EC 7.1.1.9]
- HU725_000285: cytochrome c oxidase subunit 3 [K02276; EC 7.1.1.9]
- cyoC (HU725_018895): cytochrome o ubiquinol oxidase subunit III [K02299]
- cyoD (HU725_018890): cytochrome o ubiquinol oxidase subunit IV [K02300]
- waaC (HU725_001705): lipopolysaccharide heptosyltransferase I [K02841; EC 2.4.99.23]
- waaF (HU725_001700): lipopolysaccharide heptosyltransferase II [K02843; EC 2.4.99.24]
- HU725_001710: glycosyltransferase family 4 protein [K02844; EC 2.4.1.-]
- rfaP (HU725_001715): lipopolysaccharide core heptose(I) kinase [K02848; EC 2.7.1.235]
- HU725_004295: penicillin-binding protein 2 [K03587; EC 3.4.16.4]
- mtgA (HU725_021570): peptidoglycan glycosyltransferase [K03814; EC 2.4.99.28]
- mrcB (HU725_003500): penicillin-binding protein 1B [K05365; EC 2.4.99.28, 3.4.16.4]
- HU725_021455: penicillin-binding protein 1A [K05366; EC 2.4.99.28, 3.4.16.4]
- pbpC (HU725_020000): penicillin-binding protein 1C [K05367; EC 2.4.99.28]
- mrdA (HU725_002800): penicillin-binding protein 2 [K05515; EC 3.4.16.4]
- mrdA (HU725_009755): penicillin-binding protein 2 [K05515; EC 3.4.16.4]
- HU725_002820: D-alanyl-D-alanine carboxypeptidase [K07258; EC 3.4.16.4]
- dacB (HU725_007440): D-alanyl-D-alanine carboxypeptidase/D-alanyl-D-alanine-endopeptidase [K07259; EC 3.4.16.4, 3.4.21.-]
- HU725_021670: haloacid dehalogenase-like hydrolase [K21830; EC 3.1.3.75]

Modules complete in this genome
- Valine/isoleucine biosynthesis, pyruvate => valine / 2-oxobutanoate => isoleucine (M00019)
- Serine biosynthesis, glycerate-3P => serine (M00020)
- Cysteine biosynthesis, serine => cysteine (M00021)
- Shikimate pathway, phosphoenolpyruvate + erythrose-4P => chorismate (M00022)
- Tryptophan biosynthesis, chorismate => tryptophan (M00023)
- Phenylalanine biosynthesis, chorismate => phenylpyruvate => phenylalanine (M00024)
- Riboflavin biosynthesis, plants and bacteria, GTP => riboflavin/FMN/FAD (M00125)
- Histidine biosynthesis, PRPP => histidine (M00026)
- Ornithine biosynthesis, glutamate => ornithine (M00028)
- Pyrimidine degradation, uracil => beta-alanine, thymine => 3-aminoisobutanoate (M00046)
- De novo purine biosynthesis, PRPP + glutamine => IMP (M00048)
- Adenine ribonucleotide biosynthesis, IMP => ADP,ATP (M00049)
- Guanine ribonucleotide biosynthesis, IMP => GDP,GTP (M00050)
- Pyrimidine ribonucleotide biosynthesis, UMP => UDP/UTP,CDP/CTP (M00052)
- Cytochrome c oxidase, cbb3-type (M00156)
- Deoxyribonucleotide biosynthesis, ADP/GDP/CDP/UDP => dATP/dGTP/dCTP/dUTP (M00053)
- Leucine degradation, leucine => acetoacetate + acetyl-CoA (M00036)
- beta-Oxidation, acyl-CoA synthesis (M00086)
- CMP-KDO biosynthesis, ribulose-5P => CMP-KDO (M00063)
- Histidine degradation, histidine => N-formiminoglutamate => glutamate (M00045)
- NADH:quinone oxidoreductase, prokaryotes (M00144)
- Succinate dehydrogenase, prokaryotes (M00149)
- Citrate cycle, first carbon oxidation, oxaloacetate => 2-oxoglutarate (M00010)
- Citrate cycle, second carbon oxidation, 2-oxoglutarate => oxaloacetate (M00011)
- Glycolysis, core module involving three-carbon compounds (M00002)
- Gluconeogenesis, oxaloacetate => fructose-6P (M00003)
- Pentose phosphate pathway (Pentose phosphate cycle) (M00004)
- Pentose phosphate pathway, oxidative phase, glucose-6P => ribulose-5P (M00006)
- NAD biosynthesis, aspartate => quinolinate => NAD (M00115)
- Ubiquinone biosynthesis, prokaryotes, chorismate (+ polyprenyl-PP) => ubiquinol (M00117)
- Glutathione biosynthesis, glutamate => glutathione (M00118)
- Pentose phosphate pathway, non-oxidative phase, fructose-6P => ribose-5P (M00007)
- Entner-Doudoroff pathway, glucose-6P => glyceraldehyde-3P + pyruvate (M00008)
- Proline biosynthesis, glutamate => proline (M00015)
- Lysine biosynthesis, succinyl-DAP pathway, aspartate => lysine (M00016)
- Coenzyme A biosynthesis, pantothenate => CoA (M00120)
- Heme biosynthesis, plants and bacteria, glutamate => heme (M00121)
- Cobalamin biosynthesis, cobyrinate a,c-diamide => cobalamin (M00122)
- Biotin biosynthesis, pimeloyl-ACP/CoA => biotin (M00123)
- Pyridoxal phosphate biosynthesis, erythrose-4P => pyridoxal-P (M00124)
- Assimilatory sulfate reduction, sulfate => H2S (M00176)
- Cytochrome bc1 complex respiratory unit (M00151)
- Cytochrome c oxidase, prokaryotes (M00155)
- UDP-Glc biosynthesis, Glc => UDP-Glc (M00549)
- Glycine cleavage system (M00621)
- Cytochrome o ubiquinol oxidase (M00417)
- Isoleucine biosynthesis, threonine => 2-oxobutanoate => isoleucine (M00570)
- F-type ATPase, prokaryotes and chloroplasts (M00157)
- Leucine biosynthesis, 2-oxoisovalerate => 2-oxoisocaproate (M00432)
- Fatty acid biosynthesis, elongation (M00083)
- beta-Oxidation (M00087)
- Phosphatidylethanolamine (PE) biosynthesis, PA => PS => PE (M00093)
- Arginine biosynthesis, ornithine => arginine (M00844)
- Siroheme biosynthesis, glutamyl-tRNA => siroheme (M00846)
- dTDP-L-Rha biosynthesis, Glc-1P => dTDP-L-Rha (M00793)
- Arginine succinyltransferase pathway, arginine => glutamate (M00879)
- Lipoic acid biosynthesis, plants and bacteria, octanoyl-ACP => dihydrolipoyl-E2/H (M00881)
- Pyrimidine deoxyribonucleotide biosynthesis, UDP => dTTP (M00938)
- Betaine degradation, bacteria, betaine => pyruvate (M00975)
- Proline degradation, proline => glutamate (M00970)
- Lysine degradation, bacteria, L-lysine => glutarate => succinate/acetyl-CoA (M00957)
- Guanine ribonucleotide degradation, GMP => Urate (M00959)
- UDP-GlcNAc biosynthesis, prokaryotes, Fru-6P => UDP-GlcNAc (M00909)
- Adenine ribonucleotide degradation, AMP => Urate (M00958)
- UDP-MurNAc biosynthesis, Fru-6P => UDP-MurNAc (M00995)
- PreQ1 biosynthesis, GTP => 7-Aminomethyl-7-deazaguanine (M00988)
- UDP-MurNAc biosynthesis, anhMurNAc => UDP-MurNAc (M00996)
- Methylcitrate cycle (M00982)
- GDP-Man biosynthesis, Fru-6P => GDP-Man (M01000)
- GDP-6-deoxy-Tal biosynthesis, GDP-Man => GDP-6-deoxy-Tal (M01019)
